A KEGG organism pathway
Organism: Nitratidesulfovibrio vulgaris Hildenborough (Prokaryotes > Bacteria > Thermodesulfobacteriota > Nitratidesulfovibrio)
Genes are placed on KEGG's reference pathway by orthology. The organism may not use every step.

## Reaction sequence 1 (genes listed for only part of it)
Step 1: Tetrahydrofolate <=> 5,10-Methylenetetrahydrofolate. 5,10-Methylenetetrahydrofolate + Glycine + H2O <=> Tetrahydrofolate + L-Serine (R00945, EC 2.1.2.1). Catalysed by glycine hydroxymethyltransferase: glyA (DVU_1203).
Step 2: 5,10-Methylenetetrahydrofolate <=> 5,10-Methenyltetrahydrofolate. 5,10-Methylenetetrahydrofolate + NADP+ <=> 5,10-Methenyltetrahydrofolate + NADPH (R01220, EC 1.5.1.5). Catalysed by methylenetetrahydrofolate dehydrogenase (NADP+) / methenyltetrahydrofolate cyclohydrolase: folD (DVU_0323).
Step 3: 5,10-Methenyltetrahydrofolate <=> 10-Formyltetrahydrofolate. 5,10-Methenyltetrahydrofolate + H2O <=> 10-Formyltetrahydrofolate + H+ (R01655, EC 3.5.4.9). Catalysed by methylenetetrahydrofolate dehydrogenase (NADP+) / methenyltetrahydrofolate cyclohydrolase: folD.
Step 4: 10-Formyltetrahydrofolate <=> Tetrahydrofolate. Reaction R00943. No gene is listed for this step.

## Reaction sequence 2 (genes listed for only part of it)
Step 1: L-Methionine => S-Adenosyl-L-methionine. Orthophosphate + Diphosphate + S-Adenosyl-L-methionine <=> ATP + L-Methionine + H2O (R00177, EC 2.5.1.6). Catalysed by S-adenosylmethionine synthetase: metK (DVU_2449).
Step 2: S-Adenosyl-L-methionine => S-Adenosyl-L-homocysteine. S-Adenosyl-L-methionine + DNA cytosine <=> S-Adenosyl-L-homocysteine + 5-Methylcytosine in DNA (R04858, EC 2.1.1.37). Catalysed by DNA (cytosine-5)-methyltransferase 1: DVU_1515, DVU_1746, DVU_2842.
Step 3: S-Adenosyl-L-homocysteine => L-Homocysteine. S-Adenosyl-L-homocysteine + H2O <=> Adenosine + L-Homocysteine (R00192, EC 3.13.2.1). Catalysed by adenosylhomocysteinase: ahcY (DVU_0607).
Step 4: L-Serine + L-Homocysteine => L-Cystathionine. Reaction R01290. No gene is listed for this step.

## Further reactions
* 5-Methyltetrahydrofolate <=> Tetrahydrofolate. 5-Methyltetrahydrofolate + L-Homocysteine <=> Tetrahydrofolate + L-Methionine (R00946, EC 2.1.1.13). Catalysed by 5-methyltetrahydrofolate--homocysteine methyltransferase: DVU_1585.
* Tetrahydrofolate <=> 5,10-Methylenetetrahydrofolate. [Protein]-S8-aminomethyldihydrolipoyllysine + Tetrahydrofolate <=> Dihydrolipoylprotein + 5,10-Methylenetetrahydrofolate + Ammonia (R04125, EC 2.1.2.10). Catalysed by glycine cleavage system T protein (aminomethyltransferase): gcvT (DVU_1684).
* 5,10-Methylenetetrahydrofolate <=> Tetrahydrofolate. 5,10-Methylenetetrahydrofolate + dUMP + NADPH + H+ <=> Tetrahydrofolate + dTMP + NADP+ (R06613, EC 2.1.1.148). Catalysed by thymidylate synthase (FAD): thyX (DVU_2254).
* 5,10-Methylenetetrahydrofolate => 5-Methyltetrahydrofolate. 5-Methyltetrahydrofolate + NAD+ <=> 5,10-Methylenetetrahydrofolate + NADH + H+ (R07168, EC 1.5.1.54). Catalysed by methylenetetrahydrofolate reductase (NADH): metF (DVU_0997).
* 5,10-Methenyltetrahydrofolate => Folinic acid. Folinic acid <=> 5,10-Methenyltetrahydrofolate + H2O (R02300, EC 2.1.2.10). Catalysed by glycine cleavage system T protein (aminomethyltransferase): gcvT.
* Folinic acid => 5,10-Methenyltetrahydrofolate. ATP + Folinic acid + H+ <=> ADP + Orthophosphate + 5,10-Methenyltetrahydrofolate (R02301, EC 6.3.3.2). Catalysed by 5-formyltetrahydrofolate cyclo-ligase: DVU_0366.
* 5,10-Methenyltetrahydrofolate => Tetrahydrofolate. 5'-Phosphoribosylglycinamide + 5,10-Methenyltetrahydrofolate + H2O <=> 5'-Phosphoribosyl-N-formylglycinamide + Tetrahydrofolate (R04326, EC 2.1.2.2). Catalysed by phosphoribosylglycinamide formyltransferase 1: purN (DVU_0736).
* 10-Formyltetrahydrofolate => Tetrahydrofolate. 10-Formyltetrahydrofolate + H2O <=> Formate + Tetrahydrofolate (R00944, EC 3.5.1.10). Catalysed by formyltetrahydrofolate deformylase: purU (DVU_1540).
* 10-Formyltetrahydrofolate <=> Tetrahydrofolate. 10-Formyltetrahydrofolate + 5'-Phosphoribosylglycinamide <=> Tetrahydrofolate + 5'-Phosphoribosyl-N-formylglycinamide (R04325, EC 2.1.2.2). Catalysed by phosphoribosylglycinamide formyltransferase 1: purN.
* 10-Formyltetrahydrofolate <=> Tetrahydrofolate. 10-Formyltetrahydrofolate + 1-(5'-Phosphoribosyl)-5-amino-4-imidazolecarboxamide <=> Tetrahydrofolate + 1-(5'-Phosphoribosyl)-5-formamido-4-imidazolecarboxamide (R04560, EC 2.1.2.3). Catalysed by phosphoribosylaminoimidazolecarboxamide formyltransferase / IMP cyclohydrolase: DVU_3206.

## Other genes on the map
* gcvPA (DVU_1425): glycine cleavage system P protein, subunit 1 [K00282; EC 1.4.4.2]
* gcvPB (DVU_1424): glycine cleavage system P protein, subunit 2 [K00283; EC 1.4.4.2]
* lpdA (DVU_1423): 2-oxoglutarate dehydrogenase, E3 component, lipoamide dehydrogenase [K00382; EC 1.8.1.4]
* gcvH (DVU_1426): glycine cleavage system H protein [K02437]

This pathway is One carbon pool by folate - Nitratidesulfovibrio vulgaris Hildenborough.
KEGG pathway dvu00670
Class: Metabolism > Metabolism of cofactors and vitamins

## Modules complete in this genome
* Glycine cleavage system (M00621)
